filtered-Reactions.tbl (DriesClose/Validation-PaRMMoSaHN): m-cresol degradation
Organism: an organism or community that the file does not name
8 reactions and 1 gene.

- H2O + NADP + p-Hydroxybenzaldehyde ⇌ 2 H+ + NADPH + 4-Hydroxybenzoate in the cytosol. 4-Hydroxybenzaldehyde:NADP+ oxidoreductase (EC 1.2.1.7), encoded by BCPNCO_19415.
- H2O + NADP + Benzaldehyde ⇌ 2 H+ + NADPH + Benzoate in the cytosol. benzaldehyde:NADP+ oxidoreductase (EC 1.2.1.7), encoded by BCPNCO_19415.
- H2O + NADP + p-Tolualdehyde ⇌ 2 H+ + NADPH + Toluate in the cytosol. p-Methylbenzaldehyde:NADP+ oxidoreductase (EC 1.2.1.7), encoded by BCPNCO_19415.
- H2O + NAD + p-Tolualdehyde ⇌ 2 H+ + NADH + Toluate in the cytosol. Benzaldehyde dehydrogenase (EC 1.2.1.7), encoded by BCPNCO_19415.
- H2O + NADP + o-Tolualdehyde ⇌ 2 H+ + NADPH + o-Toluate in the cytosol. rxn03934 (EC 1.2.1.7), encoded by BCPNCO_19415.
- H2O + NADP + m-Tolualdehyde ⇌ 2 H+ + NADPH + m-toluate in the cytosol. rxn03935 (EC 1.2.1.7), encoded by BCPNCO_19415.
- H2O + NAD + m-Tolualdehyde ⇌ 2 H+ + NADH + m-toluate in the cytosol. Benzaldehyde dehydrogenase (EC 1.2.1.7), encoded by BCPNCO_19415.
- H2O + NADP + 3-Hydroxybenzaldehyde ⇌ 2 H+ + NADPH + 3-Hydroxybenzoate in the cytosol. 3-hydroxybenzaldehyde:NADP+ oxidoreductase (EC 1.2.1.7), encoded by BCPNCO_19415.